One subsystem of SRR9220123.asm1 (Gibbons-Lab/2021_microbiome_course_data), a genome-scale metabolic model of an organism or community that the file does not name: 4 reactions and 7 genes.
The model file names no subsystems; reactions are grouped by the subsystem or pathway that their identifiers have in BiGG, VMH, KEGG or MetaCyc, so a group may be only a fragment of its pathway.

- 3 Hydroxyphenylacetic acid C8H8O3 [periplasm] + H+ [periplasm] → 3 Hydroxyphenylacetic acid C8H8O3 [cytosol] + H+ [cytosol]. HPA permease, encoded by k141_195_132.
- 3 Hydroxyphenylacetic acid C8H8O3 + H+ + NADH + O2 → 3-4-Dihydroxyphenylacetate + H2O + NAD+ in the cytosol. HPA monooxygenase (EC 1.14.13.3, 1.14.14.9), encoded by k141_21_15.
- 5-Carboxy-2-oxohept-3-enedioate + H+ → 2-Hydroxyhepta-2-4-dienedioate + CO2 in the cytosol. OPET decarboxylase, encoded by k141_52_16.
- Phenylacetic acid [extracellular space] ⇌ Phenylacetic acid [periplasm]. Phenylacetic acid transport via outer membrane porin, encoded by k141_109_116 or k141_136_17 or k141_192_7 or k141_42_112.

Genes: k141_195_132, k141_21_15, k141_52_16, k141_109_116, k141_136_17, k141_192_7, k141_42_112

Subsystem: Aromatic Acid Breakdown